KBase model GCF_000953475.1: genome-scale metabolic model of Methylacidiphilum fumariolicum SolV

The model has 898 reactions, 846 metabolites and 525 genes. Metabolites by compartment: cytosol 789, extracellular space 57.
The model file names no subsystems; reactions are grouped by the subsystem or pathway that their identifiers have in BiGG, VMH, KEGG or MetaCyc, so a group may be only a fragment of its pathway.

Subsystems (reactions, genes):
- Reactions with no subsystem: 186, 154
- Exchange and demand reactions: 60, 0
- Glycerophospholipid metabolism: 45, 10
- Purine metabolism: 37, 27
- Pyrimidine metabolism: 37, 26
- Transport: 36, 16
- Fatty acid biosynthesis: 29, 8
- Glycolysis / Gluconeogenesis: 20, 24
- Arginine and proline metabolism: 20, 14
- Phenylalanine, tyrosine and tryptophan biosynthesis: 19, 16
- Porphyrin and chlorophyll metabolism: 19, 7
- Lipopolysaccharide biosynthesis: 18, 9
- Alanine, aspartate and glutamate metabolism: 15, 14
- Glycine, serine and threonine metabolism: 15, 17
- Transport, Inner Membrane: 14, 3
- Folate biosynthesis: 13, 9
- Terpenoid backbone biosynthesis: 12, 8
- Pentose phosphate pathway: 12, 13
- Ubiquinone and other terpenoid-quinone biosynthesis: 12, 3
- Pantothenate and CoA biosynthesis: 11, 9
- Histidine metabolism: 11, 11
- Oxidative Phosphorylation: 10, 18
- Citrate cycle (TCA cycle): 10, 8
- Starch and sucrose metabolism: 10, 8
- Lipopolysaccharide Biosynthesis / Recycling: 10, 0
- Riboflavin metabolism: 9, 5
- Nicotinate and nicotinamide metabolism: 9, 10
- Glyoxylate and dicarboxylate metabolism: 9, 9
- Cysteine and methionine metabolism: 8, 5
- Vitamin B6 metabolism: 8, 7
- Nitrogen metabolism: 8, 10
- Valine, leucine and isoleucine biosynthesis: 8, 6
- Amino sugar and nucleotide sugar metabolism: 8, 8
- Peptidoglycan biosynthesis: 7, 4
- One carbon pool by folate: 7, 4
- Inorganic Ion Transport and Metabolism: 7, 10
- Lysine biosynthesis: 7, 4
- Streptomycin biosynthesis: 6, 7
- Propanoate metabolism: 6, 4
- Thiamine metabolism: 5, 4
- Carbon fixation in photosynthetic organisms: 5, 6
- Pyruvate metabolism: 5, 6
- Cofactor and Prosthetic Group Biosynthesis: 4, 9
- Methane metabolism: 4, 6
- Alternate Carbon Metabolism: 4, 5
- Carotenoid biosynthesis: 3, 1
- Sulfur metabolism: 3, 4
- Valine, leucine and isoleucine degradation: 3, 1
- Galactose metabolism: 3, 4
- Fructose and mannose metabolism: 3, 3
- D-Glutamine and D-glutamate metabolism: 3, 3
- Biotin metabolism: 3, 4
- Glycerolipid metabolism: 3, 6
- beta-Alanine metabolism: 3, 3
- Cysteine Metabolism: 2, 3
- Lipid A-core biosynthesis (E. coli K-12): 2, 2
- Inositol phosphate metabolism: 2, 1
- superpathway of chorismate metabolism: 2, 1
- Lysine degradation: 2, 1
- Citric Acid Cycle: 2, 2
- Glutathione metabolism: 2, 2
- adenosylcobalamin biosynthesis II (aerobic): 2, 1
- D-Alanine metabolism: 2, 1
- aerobic respiration I (cytochrome c): 2, 3
- Biosynthesis of siderophore group nonribosomal peptides: 1, 1
- superpathway of (Kdo)2-lipid A biosynthesis: 1, 1
- (aminomethyl)phosphonate degradation: 1, 1
- Taurine and hypotaurine metabolism: 1, 1
- Transport, Vacuolar: 1, 0
- Purine and Pyrimidine Biosynthesis: 1, 1
- Transport, extracellular: 1, 2
- Teichoic acid biosynthesis: 1, 1
- superpathway of phospholipid biosynthesis I (bacteria): 1, 2
- Peptidoglycan Metabolism: 1, 1
- Lipoic acid metabolism: 1, 1
- superoxide radicals degradation: 1, 2
- Oxidoreduction of electron transfer metabolites: 1, 14
- rubber biosynthesis: 1, 1
- heterolactic fermentation: 1, 1
- ATP biosynthesis: 1, 5
- acetoin degradation: 1, 1
- ophiobolin F biosynthesis: 1, 1
- Quinone Biosynthesis: 1, 1
- Carbon fixation pathways in prokaryotes: 1, 2
- superpathway of cytosolic glycolysis (plants), pyruvate dehydrogenase and TCA cycle: 1, 3
- Nucleotide Metabolism: 1, 1
- superpathway of histidine, purine, and pyrimidine biosynthesis: 1, 1
- sedoheptulose bisphosphate bypass: 1, 1
- pyruvate fermentation to ethanol II: 1, 1
- pentose phosphate pathway (oxidative branch) I: 1, 2
- Phenylalanine metabolism: 1, 1
- L-lysine biosynthesis I: 1, 0
- L-isoleucine degradation I: 1, 0
- Valine, leucine, and isoleucine metabolism: 1, 0
- trehalose biosynthesis I: 1, 0
- long-chain fatty acid activation: 1, 0
- Fatty acid synthesis: 1, 0
- Lipids: 1, 0
- Threonine and Lysine Metabolism: 1, 0
- L-leucine degradation I: 1, 0

Biomass reaction GramNegativeBiomass auto biomass: 35.5403 H2O + 40.1102 ATP + 0.00309647 NAD + 0.00309647 NADP + 0.00309647 CoA + 0.00309647 FAD + 0.00309647 Pyridoxal phosphate + 0.00309647 S-Adenosyl-L-methionine + 0.219088 L-Glutamate + 0.00309647 Heme + 0.00309647 Mn2+ + 0.50987 Glycine + 0.00309647 Zn2+ + 0.427934 L-Alanine + 0.135407 GTP + 0.285438 L-Lysine + 0.200831 L-Aspartate + 0.00309647 GSH + 0.00309647 Sulfate + 0.246697 L-Arginine + 0.0841036 CTP + 0.219088 L-Glutamine + 0.179456 L-Serine + 0.00309647 TPP + 0.00309647 Cu2+ + 0.127801 L-Methionine + 0.0908319 UTP + 0.00309647 Ca2+ + 0.0472019 L-Tryptophan + 0.154519 L-Phenylalanine + 0.120677 L-Tyrosine + 0.0761465 L-Cysteine + 0.00309647 Tetrahydrofolate + 0.00309647 Cl- + 0.375389 L-Leucine + 0.0187458 dATP + 0.00309647 Putrescine + 0.0792636 L-Histidine + 0.184355 L-Proline + 0.200831 L-Asparagine + 0.00309647 Co2+ + 0.352233 L-Valine + 0.211073 L-Threonine + 0.00309647 Calomide + 0.00309647 10-Formyltetrahydrofolate + 0.00309647 K+ + 0.00309647 Riboflavin + 0.0132983 dGTP + 0.00309647 Mg + 0.00309647 Spermidine + 0.241799 L-Isoleucine + 0.00309647 5-Methyltetrahydrofolate + 0.0132983 dCTP + 0.0187458 TTP + 0.00309647 Siroheme + 0.0250106 Bactoprenyl diphosphate + 0.00309647 Fe2+ + 0.00309647 fe3 + 0.00309647 ACP + 0.00309647 2-Demethylmenaquinone 8 + 0.0250106 core oligosaccharide lipid A + 0.00309647 Menaquinone 8 + 0.010648 phosphatidylethanolamine dioctadecanoyl + 0.010648 Phosphatidylglycerol dioctadecanoyl + 0.00309647 Ubiquinone-8 + 0.0250106 Peptidoglycan polymer (n subunits) + 0.010648 Diisoheptadecanoylphosphatidylethanolamine + 0.010648 Dianteisoheptadecanoylphosphatidylethanolamine + 0.010648 Diisoheptadecanoylphosphatidylglycerol + 0.010648 Dianteisoheptadecanoylphosphatidylglycerol + 0.010648 Stearoylcardiolipin (B. subtilis) + 0.010648 Isoheptadecanoylcardiolipin (B. subtilis) + 0.010648 Anteisoheptadecanoylcardiolipin (B. subtilis) + Protein biosynthesis + DNA replication + RNA transcription => 40 ADP + 39.9969 Phosphate + 0.484606 PPi + 40 H+ + 0.00309647 Dimethylbenzimidazole + 0.00309647 Cobinamide + Biomass + 0.00309647 apo-ACP + 0.0250106 Peptidoglycan polymer (n-1 subunits)